AGORA2 Lachnospiraceae bacterium sp 5 1 63FAA, a genome-scale metabolic model of Lachnospiraceae bacterium sp 5 1 63FAA: subsystems with one or two reactions
Reactions are grouped by the subsystem they have in other AGORA2 strains.

Methane metabolism
1. D-arabino-3-Hexulose 6-phosphate formaldehyde-lyase (AB6P3HXLL), EC 4.1.2.43
   formaldehyde + D-ribulose 5-phosphate(2-) ⇌ D-arabino-6-Phospho-hex-3-ulose  (cytoplasm)
   Genes: 658089.3.peg.1052 or 658089.3.peg.419
2. 6-phospho-3-hexuloisomerase (6P3HXI), EC 5.3.1.27
   D-arabino-6-Phospho-hex-3-ulose ⇌ D-Fructose 6-phosphate  (cytoplasm)
   Genes: 658089.3.peg.1051 or 658089.3.peg.2178 or 658089.3.peg.418

Glutathione metabolism
1. Alanyl Aminopeptidase (Cys-Gly) (AMPTASECG), EC 3.4.11.1, 3.4.11.2, 3.4.11.23, 3.4.13.-, 3.4.13.18
   L-cysteinylglycine + H2O → L-cysteine + Glycine  (cytoplasm)
   Genes: 658089.3.peg.1733 or 658089.3.peg.218 or 658089.3.peg.2916 or 658089.3.peg.394

Ascorbate and aldarate metabolism
1. L-ascorbate 6-phosphate lactonase (ASCBPL), EC 3.1.1.-
   L-ascorbate-6-phosphate + H2O → 3-keto-L-gulonate-6-phosphate + H+  (cytoplasm)
   Genes: 658089.3.peg.1655

Respiration
1. ATP synthase (four protons for one ATP) (ATPS4), EC 3.6.3.14
   ADP [cytoplasm] + 4 H+ [extracellular] + phosphate [cytoplasm] → ATP [cytoplasm] + H2O [cytoplasm] + 3 H+ [cytoplasm]
   Genes: (658089.3.peg.1061 and 658089.3.peg.1062 and 658089.3.peg.1063 and 658089.3.peg.1064 and 658089.3.peg.1065 and 658089.3.peg.1066 and 658089.3.peg.1067 and 658089.3.peg.1068) or (658089.3.peg.1093 and 658089.3.peg.1094 and 658089.3.peg.1095 and 658089.3.peg.1096 and 658089.3.peg.1097 and 658089.3.peg.1098 and 658089.3.peg.1099 and 658089.3.peg.1100 and 658089.3.peg.1101)

Benzoate degradation
1. 4-carboxymuconolactone decarboxylase (CMLDC), EC 4.1.1.44
   2-Carboxy-2,5-dihydro-5-oxofuran-2-acetate + H+ → 5-Oxo-4,5-dihydrofuran-2-acetate + CO2  (cytoplasm)
   Genes: 658089.3.peg.221

Nucleotide sugar metabolism
1. Glucose-1-Phosphate Thymidylyltransferase (G1PTT), EC 2.7.7.24
   dTTP + D-Glucose 1-phosphate + H+ → dTDP-glucose(2-) + Diphosphate  (cytoplasm)
   Genes: 658089.3.peg.2162 and 658089.3.peg.2163
2. DTDPglucose 4, 6-Dehydratase (TDPGDH), EC 4.2.1.46
   dTDP-glucose(2-) → dTDP-4-dehydro-6-deoxy-alpha-D-glucose(2-) + H2O  (cytoplasm)
   Genes: 658089.3.peg.2161

Heparan sulfate degradation
1. B-galactosidase (Lactulose) (GALASE_LACTL)
   H2O + Lactulose → D-Fructose + D-Galactose  (cytoplasm)
   Genes: 658089.3.2812_14.peg or 658089.3.2813_13.peg

Lipopolysaccharide biosynthesis
1. Glucosyltransferase IV, reversible (GLCTR4r), EC 2.4.1.-
   phosphate + Sucrose ⇌ D-Fructose + D-Glucose 1-phosphate  (cytoplasm)
   Genes: 658089.3.peg.1755 and 658089.3.peg.1756
2. dTDP-4-dehydrorhamnose reductase, reversible (TDPDRRr), EC 1.1.1.133
   dTDP-4-dehydro-6-deoxy-L-mannose(2-) + H+ + NADPH ⇌ dTDP-L-rhamnose + NADP+  (cytoplasm)
   Genes: 658089.3.peg.2165 and 658089.3.peg.2166

tRNA Charging
1. glutamyl-tRNA reductase (GLUTRR), EC 1.2.1.70
   L-Glutamyl-tRNA(Glu) + H+ + NADPH → L-Glutamate 1-semialdehyde + NADP+ + tRNA (Glu)  (cytoplasm)
   Genes: 658089.3.peg.1506
2. Glutamyl-tRNA synthetase (GLUTRS), EC 6.1.1.17
   ATP + L-glutamate + tRNA (Glu) → AMP + L-Glutamyl-tRNA(Glu) + Diphosphate  (cytoplasm)
   Genes: 658089.3.peg.301

Tetrahydrobiopterin metabolism
1. GTP Cyclohydrolase I (GTPCI), EC 3.5.4.16
   GTP + H2O → 7,8-dihydroneopterin 3-triphosphate(4-) + Formate + H+  (cytoplasm)
   Genes: 658089.3.1676_1.peg

Nucleotide salvage pathway
1. Guanine Phosphoribosyltransferase (GUAPRT), EC 2.4.2.22, 2.4.2.7, 2.4.2.8
   Guanine + 5-Phospho-alpha-D-ribose 1-diphosphate → GMP + Diphosphate  (cytoplasm)
   Genes: 658089.3.peg.453
2. Hypoxanthine Phosphoribosyltransferase (Hypoxanthine) (HXPRT), EC 2.4.2.8
   Hypoxanthine + 5-Phospho-alpha-D-ribose 1-diphosphate → IMP + Diphosphate  (cytoplasm)
   Genes: 658089.3.peg.453

Miscellaneous
1. Carboxylic Acid Dissociation (H2CO3D), EC 4.2.1.1
   CO2 + H2O ⇌ H+ + Bicarbonate  (cytoplasm)
   Genes: 658089.3.peg.2108

Squalene and cholesterol synthesis
1. Isopentenyl-Diphosphate D-Isomerase (IPDDI), EC 5.3.3.2
   Isopentenyl diphosphate ⇌ Dimethylallyl diphosphate  (cytoplasm)
   Genes: 658089.3.peg.1288

Ubiquinone and other terpenoid-quinone biosynthesis
1. Octaprenyl-hydroxybenzoate decarboxylase (OPHBDC), EC 4.1.1.-
   3-Octaprenyl-4-hydroxybenzoate + H+ → 2-Octaprenylphenol + CO2  (cytoplasm)
   Genes: 658089.3.1626_6.peg

Oxidative phosphorylation
1. Inorganic Diphosphatase (PPA), EC 3.6.1.1
   H2O + Diphosphate → H+ + 2 phosphate  (cytoplasm)
   Genes: 658089.3.peg.2403

Selenoamino acid metabolism
1. Selenophosphate Synthase (SELNPS), EC 2.7.9.3
   ATP + H2O + Selenide → AMP + phosphate + Selenophosphate  (cytoplasm)
   Genes: 658089.3.peg.1498

Naphthalene degradation
1. Acetyl-CoA:acetoacetyl-CoA transferase, alpha subunit (EC 2.8.3.8) (SNCOAT), EC 2.8.3.-
   Naphthyl-2-methyl-succinic acid + Succinyl-CoA ⇌ Naphthyl-2-methyl-succinyl-CoA + Succinate  (cytoplasm)
   Genes: 658089.3.peg.2230

ROS detoxification
1. hydrogen peroxide reductase (thioredoxin) (THIORDXi), EC 1.11.1.7
   Hydrogen peroxide + Reduced thioredoxin → 2 H2O + Oxidized thioredoxin  (cytoplasm)
   Genes: 658089.3.peg.1045